A KEGG organism pathway
Organism: Promicromonospora sp. MS192 (Prokaryotes > Bacteria > Actinomycetota > Promicromonospora)
Genes are placed on KEGG's reference pathway by orthology. The organism may not use every step.
Only part of this genome's gene assignments is listed here.

Genes
* metH (ACO229_04380): 5-methyltetrahydrofolate--homocysteine methyltransferase [K00548; EC 2.1.1.13]

Name of this pathway: Cobalamin transport and metabolism - Promicromonospora sp. MS192
KEGG pathway proz04980
Class: Organismal Systems > Digestive system
